One subsystem of Path2Models BMID000000140668, a genome-scale metabolic model of Arthrobacter aurescens (strain TC1): 29 reactions and 67 genes.
The model assigns no subsystems; reactions are grouped by the KEGG pathway of their KEGG reaction, so a group may be only a fragment of its pathway. Arrows are two-way because the pipeline did not curate directions.

1. 4-Hydroxyphenylpyruvate:oxygen oxidoreductase (hydroxylating,decarboxylating), EC 1.13.11.27
   CO(2) + homogentisate <=> 3-(4-hydroxyphenyl)pyruvate + dioxygen  (intracellular)
   Genes: AAur_4045 or MetaCyc_GI59_4044_MONOMER
   KEGG R02521

2. L-tyrosine:2-oxoglutarate aminotransferase, EC 2.6.1.1, 2.6.1.5, 2.6.1.57, 2.6.1.9
   2-oxoglutarate + L-tyrosine zwitterion <=> 3-(4-hydroxyphenyl)pyruvate + L-glutamate  (intracellular)
   Genes: AAur_1564 or AAur_1604 or AAur_3894 or MetaCyc_GI59_3884_MONOMER
   KEGG R00734

3. L-Tyrosine:oxygen oxidoreductase (deaminating), EC 1.4.3.2
   H(+) + H2O + dioxygen + L-tyrosine zwitterion <=> H(+) + NH4(+) + 3-(4-hydroxyphenyl)pyruvate + hydrogen peroxide  (intracellular)
   Genes: AAur_1564 or AAur_1604 or AAur_3894
   KEGG R00729

4. L-tyrosine:pyruvate aminotransferase, EC 2.6.1.58
   pyruvate + L-tyrosine zwitterion <=> 3-(4-hydroxyphenyl)pyruvate + L-alanine zwitterion  (intracellular)
   Genes: AAur_1564 or AAur_1604 or AAur_3894
   KEGG R09254

5. Tyramine:oxygen oxidoreductase(deaminating)(flavin-containing), EC 1.4.3.21, 1.4.3.22, 1.4.3.4, 1.4.3.6, 1.4.9.2
   H2O + dioxygen + tyramine <=> NH4(+) + hydrogen peroxide + (4-hydroxyphenyl)acetaldehyde  (intracellular)
   Genes: AAur_0579 or AAur_1378 or AAur_pTC20082 or AAur_pTC20192
   KEGG R02382

6. 4-Hydroxyphenylethanol:NAD+ oxidoreductase, EC 1.1.1.1, 1.1.1.90
   H(+) + NADH(2-) + (4-hydroxyphenyl)acetaldehyde <=> 2-(4-hydroxyphenyl)ethanol + NAD(+)  (intracellular)
   Genes: MetaCyc_GI59_4723_MONOMER or MetaCyc_GI59_4266_MONOMER or MetaCyc_GI59_1866_MONOMER or MetaCyc_GI59_3581_MONOMER or MetaCyc_GI59_3586_MONOMER or MetaCyc_GI59_342_MONOMER or MetaCyc_GI59_3062_MONOMER or MetaCyc_GI59_3715_MONOMER
   KEGG R04304

7. Succinate-semialdehyde:NAD+ oxidoreductase, EC 1.2.1.16, 1.2.1.24
   2 H(+) + NADH(2-) + succinate(2-) <=> 4-oxobutanoate + H2O + NAD(+)  (intracellular)
   Genes: AAur_0653 or AAur_0859 or AAur_1331 or AAur_pTC20095
   KEGG R00713

8. 3,4-dihydroxyphenylethyleneglycol:NAD+ oxidoreductase, EC 1.1.1.1
   3,4-dihydroxyphenylethyleneglycol + NAD(+) <=> H(+) + NADH(2-) + 3,4-dihydroxymandelaldehyde  (intracellular)
   Genes: AAur_0342 or AAur_1148 or AAur_1866 or AAur_3063 or AAur_3716 or AAur_pTC10058 or AAur_pTC20218 or MetaCyc_GI59_4723_MONOMER or MetaCyc_GI59_4266_MONOMER or MetaCyc_GI59_1866_MONOMER or MetaCyc_GI59_3581_MONOMER or MetaCyc_GI59_3586_MONOMER or MetaCyc_GI59_342_MONOMER or MetaCyc_GI59_3062_MONOMER or MetaCyc_GI59_3715_MONOMER
   KEGG R04880

9. 3,4-Dihydroxymandelaldehyde:NAD+ oxidoreductase, EC 1.2.1.3, 1.2.1.5
   H(+) + H(+) + NADH(2-) + 3,4-dihydroxymandelate <=> 3,4-dihydroxymandelaldehyde + H2O + NAD(+)  (intracellular)
   Genes: MetaCyc_GI59_4724_MONOMER or MetaCyc_GI59_4701_MONOMER or MetaCyc_GI59_4720_MONOMER or MetaCyc_GI59_581_MONOMER or MetaCyc_GI59_746_MONOMER or MetaCyc_GI59_3069_MONOMER or MetaCyc_GI59_4010_MONOMER
   KEGG R04882

10. 4-[(1R)-2-Amino-1-hydroxyethyl]-1,2-benzenediol:oxygen oxidoreductase(deaminating)(flavin-containing), EC 1.4.3.4
   H(+) + H2O + dioxygen + noradrenaline <=> H(+) + NH4(+) + 3,4-dihydroxymandelaldehyde + hydrogen peroxide  (intracellular)
   Genes: MetaCyc_GI59_4587_MONOMER or MetaCyc_GI59_4697_MONOMER or MetaCyc_GI59_579_MONOMER or MetaCyc_GI59_1378_MONOMER
   KEGG R02532

11. 4-[(1R)-1-Hydroxy-2-(methylamino)ethyl]-1,2-benzenediol:oxygen oxidoreductase(deaminating)(flavin-containing), EC 1.4.3.4
   H2O + R-adrenaline + dioxygen <=> 3,4-dihydroxymandelaldehyde + hydrogen peroxide + methylammonium  (intracellular)
   Genes: MetaCyc_GI59_4587_MONOMER or MetaCyc_GI59_4697_MONOMER or MetaCyc_GI59_579_MONOMER or MetaCyc_GI59_1378_MONOMER
   KEGG R02919

12. L-Metanephrine:oxygen oxidoreductase (deaminating) (flavin-containing), EC 1.4.3.4
   H(+) + H2O + dioxygen + Metanephrine <=> H(+) + 3-methoxy-4-hydroxyphenylglycolaldehyde + hydrogen peroxide + methylammonium  (intracellular)
   Genes: MetaCyc_GI59_4587_MONOMER or MetaCyc_GI59_4697_MONOMER or MetaCyc_GI59_579_MONOMER or MetaCyc_GI59_1378_MONOMER
   KEGG R04894

13. 3-Methoxy-4-hydroxyphenylglycolaldehyde:NAD+ oxidoreductase, EC 1.2.1.3, 1.2.1.5
   2 H(+) + NADH(2-) + vanillylmandelate <=> 3-methoxy-4-hydroxyphenylglycolaldehyde + H2O + NAD(+)  (intracellular)
   Genes: MetaCyc_GI59_4724_MONOMER or MetaCyc_GI59_4701_MONOMER or MetaCyc_GI59_4720_MONOMER or MetaCyc_GI59_581_MONOMER or MetaCyc_GI59_746_MONOMER or MetaCyc_GI59_3069_MONOMER or MetaCyc_GI59_4010_MONOMER
   KEGG R04891

14. L-Normetanephrine:oxygen oxidoreductase (deaminating) (copper-containing), EC 1.4.3.4
   H2O + dioxygen + L-Normetanephrine <=> NH4(+) + 3-methoxy-4-hydroxyphenylglycolaldehyde + hydrogen peroxide  (intracellular)
   Genes: MetaCyc_GI59_4587_MONOMER or MetaCyc_GI59_4697_MONOMER or MetaCyc_GI59_579_MONOMER or MetaCyc_GI59_1378_MONOMER
   KEGG R04893

15. 4-(2-Aminoethyl)-1,2-benzenediol:oxygen oxidoreductase(deaminating)(flavin-containing), EC 1.4.3.21, 1.4.3.4, 1.4.3.6, 1.4.9.2
   H2O + dopamine + dioxygen <=> 3,4-dihydroxyphenylacetaldehyde + NH4(+) + hydrogen peroxide  (intracellular)
   Genes: AAur_0579 or AAur_1378 or AAur_pTC20082 or AAur_pTC20192 or MetaCyc_GI59_4587_MONOMER or MetaCyc_GI59_4697_MONOMER or MetaCyc_GI59_579_MONOMER or MetaCyc_GI59_1378_MONOMER
   KEGG R04300

16. 3,4-Dihydroxyphenylacetaldehyde:NAD+ oxidoreductase, EC 1.2.1.29, 1.2.1.3, 1.2.1.5
   2 H(+) + NADH(2-) + (3,4-dihydroxyphenyl)acetate <=> 3,4-dihydroxyphenylacetaldehyde + H2O + NAD(+)  (intracellular)
   Genes: MetaCyc_GI59_4724_MONOMER or MetaCyc_GI59_4701_MONOMER or MetaCyc_GI59_4720_MONOMER or MetaCyc_GI59_581_MONOMER or MetaCyc_GI59_746_MONOMER or MetaCyc_GI59_3069_MONOMER or MetaCyc_GI59_4010_MONOMER
   KEGG R03300

17. 4-hydroxyphenylacetate,NADH:oxygen oxidoreductase (3-hydroxylating), EC 1.14.14.9
   H2O + (3,4-dihydroxyphenyl)acetate + NAD(+) <=> H(+) + NADH(2-) + dioxygen + 4-hydroxyphenylacetate  (intracellular)
   Genes: AAur_0618
   KEGG R02698

18. 3-Hydroxyphenylacetate,NADH:oxygen oxidoreductase (3-hydroxylating), EC 1.14.14.9
   H2O + (3,4-dihydroxyphenyl)acetate + NAD(+) <=> H(+) + NADH(2-) + 3-hydroxyphenylacetate + dioxygen  (intracellular)
   Genes: AAur_0618
   KEGG R03299

19. 5-carboxymethyl-2-hydroxymuconic-semialdehyde:NAD+ oxidoreductase, EC 1.1.1.312, 1.2.1.45, 1.2.1.60
   2 H(+) + NADH(2-) + (3E)-5-oxopent-3-ene-1,2,5-tricarboxylate <=> 5-Carboxymethyl-2-hydroxymuconic semialdehyde + H2O + NAD(+)  (intracellular)
   Genes: AAur_3915 or AAur_pTC20091 or MetaCyc_GI59_4596_MONOMER or MetaCyc_GI59_3914_MONOMER
   KEGG R04418

20. 5-carboxymethyl-2-hydroxymuconic-semialdehyde:NADP+ oxidoreductase, EC 1.1.1.312, 1.2.1.45
   H(+) + H(+) + (3E)-5-oxopent-3-ene-1,2,5-tricarboxylate + NADPH <=> 5-Carboxymethyl-2-hydroxymuconic semialdehyde + H2O + NADP(+)  (intracellular)
   Genes: AAur_3915 or AAur_pTC20091
   KEGG R04419

21. Succinate-semialdehyde:NADP+ oxidoreductase, EC 1.2.1.16, 1.2.1.79
   2 H(+) + succinate(2-) + NADPH <=> 4-oxobutanoate + H2O + NADP(+)  (intracellular)
   Genes: AAur_0653 or AAur_0859 or AAur_1331 or AAur_pTC20095 or MetaCyc_GI59_4600_MONOMER or MetaCyc_GI59_653_MONOMER or MetaCyc_GI59_859_MONOMER or MetaCyc_GI59_1331_MONOMER
   KEGG R00714

22. 4-hydroxy-2-oxo-heptandioate succinate semialdehyde-lyase (pyruvate-forming), EC 4.1.2.-, 4.1.2.n4
   4-oxobutanoate + pyruvate <=> 4-hydroxy-2-ketopimelate  (intracellular)
   Genes: AAur_3912 or AAur_pTC20094 or MetaCyc_GI59_4599_MONOMER or MetaCyc_GI59_3911_MONOMER
   KEGG R01645, R01647

23. R04895, EC 4.2.1.-
   2-oxohept-3-enedioate + H2O <=> 4-hydroxy-2-ketopimelate  (intracellular)
   Genes: AAur_3913 or MetaCyc_GI59_4598_MONOMER or MetaCyc_GI59_3912_MONOMER
   KEGG R04895, R06897

24. R04131, EC 4.2.1.-
   H2O + 2-Oxohept-3-enedioate <=> 4-hydroxy-2-ketopimelate  (intracellular)
   Genes: AAur_3913
   KEGG R04131, R04132

25. Gentisate:oxygen 1,2-oxidoreductase (decyclizing), EC 1.13.11.4
   H(+) + 3-maleylpyruvate <=> dioxygen + 2,5-dihydroxybenzoate  (intracellular)
   Genes: AAur_0331 or MetaCyc_GI59_331_MONOMER
   KEGG R02656

26. 3-Maleylpyruvate cis-trans-isomerase, EC 5.2.1.2, 5.2.1.4
   3-maleylpyruvate <=> 3-fumarylpyruvate  (intracellular)
   Genes: AAur_0329 or MetaCyc_GI59_329_MONOMER
   KEGG R03868

27. 3-fumarylpyruvate fumarylhydrolase, EC 3.7.1.-, 3.7.1.20, 3.7.1.5
   H2O + 3-fumarylpyruvate <=> H(+) + pyruvate + fumarate(2-)  (intracellular)
   Genes: AAur_0330 or MetaCyc_GI59_330_MONOMER
   KEGG R01085

28. R04777, EC 2.3.1.-
   H(+) + CoA + p-Hydroxyphenylacetylglycine <=> glycine + 4-Hydroxyphenylacetyl-CoA  (intracellular)
   Genes: AAur_3260 or AAur_4039
   KEGG R04777

29. R03943, EC 2.1.1.-
   H(+) + S-adenosyl-L-homocysteine + Hordenine <=> S-adenosyl-L-methionine + N-methyltyraminium  (intracellular)
   Genes: AAur_0375 or AAur_1788 or AAur_2127
   KEGG R03943

Genes: AAur_4045, MetaCyc_GI59_4044_MONOMER, AAur_0653, AAur_0859, AAur_1331, AAur_pTC20095, MetaCyc_GI59_4600_MONOMER, MetaCyc_GI59_653_MONOMER, MetaCyc_GI59_859_MONOMER, MetaCyc_GI59_1331_MONOMER, AAur_0342, AAur_1148, AAur_1866, AAur_3063, AAur_3716, AAur_pTC10058, AAur_pTC20218, MetaCyc_GI59_4723_MONOMER, MetaCyc_GI59_4266_MONOMER, MetaCyc_GI59_1866_MONOMER, MetaCyc_GI59_3581_MONOMER, MetaCyc_GI59_3586_MONOMER, MetaCyc_GI59_342_MONOMER, MetaCyc_GI59_3062_MONOMER, MetaCyc_GI59_3715_MONOMER, AAur_0330, MetaCyc_GI59_330_MONOMER, AAur_0329, MetaCyc_GI59_329_MONOMER, AAur_0331, MetaCyc_GI59_331_MONOMER, AAur_0618, AAur_1564, AAur_1604, AAur_3894, MetaCyc_GI59_3884_MONOMER, AAur_3260, AAur_4039, AAur_3913, MetaCyc_GI59_4598_MONOMER, MetaCyc_GI59_3912_MONOMER, AAur_3912, AAur_pTC20094, MetaCyc_GI59_4599_MONOMER, MetaCyc_GI59_3911_MONOMER, AAur_3915, AAur_pTC20091, MetaCyc_GI59_4596_MONOMER, MetaCyc_GI59_3914_MONOMER, AAur_0579, AAur_1378, AAur_pTC20082, AAur_pTC20192, MetaCyc_GI59_4587_MONOMER, MetaCyc_GI59_4697_MONOMER, MetaCyc_GI59_579_MONOMER, MetaCyc_GI59_1378_MONOMER, AAur_0375, AAur_1788, AAur_2127, MetaCyc_GI59_4724_MONOMER, MetaCyc_GI59_4701_MONOMER, MetaCyc_GI59_4720_MONOMER, MetaCyc_GI59_581_MONOMER, MetaCyc_GI59_746_MONOMER, MetaCyc_GI59_3069_MONOMER, MetaCyc_GI59_4010_MONOMER

Subsystem: Tyrosine metabolism